Reactions with no subsystem in an organism or community that the file does not name (part 169 of 226)
Subsystem of Universal-model-MNXref-all (YunliEricHsieh/IMIC), a genome-scale metabolic model of an organism or community that the file does not name. It holds 64337 reactions.

46372. MNXR160210_c
   NADH + L-4-hydroxyglutamate semialdehyde <-> (4S)-4-hydroxy-L-glutamate + NAD(+)  (cytosol)

46373. MNXR179359_c
   NADH + (4S)-4-hydroxy-L-glutamate <-> NAD(+) + (3R,5S)-1-pyrroline-3-hydroxy-5-carboxylate  (cytosol)

46374. MNXR148091_c
   FADH2 + (3R,5S)-1-pyrroline-3-hydroxy-5-carboxylate <-> FAD + trans-4-hydroxy-L-proline  (cytosol)

46375. MNXR158818_c
   O2 + trans-4-hydroxy-L-proline <-> (3R,5S)-1-pyrroline-3-hydroxy-5-carboxylate + 2 H2O  (cytosol)

46376. MNXR169880_c
   a quinol + (3R,5S)-1-pyrroline-3-hydroxy-5-carboxylate <-> trans-4-hydroxy-L-proline + a quinone  (cytosol)

46377. MNXR169881_c
   H(+) + ubiquinol-10 + (3R,5S)-1-pyrroline-3-hydroxy-5-carboxylate <-> trans-4-hydroxy-L-proline + ubiquinone-10  (cytosol)

46378. MNXR170332_c
   H(+) + (S)-1-pyrroline-5-carboxylate + H2O <-> trans-4-hydroxy-L-proline  (cytosol)

46379. MNXR179789_c
   L-proline + 2-oxoglutarate + 2 O2 <-> CO2 + succinate + trans-4-hydroxy-L-proline  (cytosol)

46380. MNXR170320_c
   2-hydroxyhexadecanoyl-CoA + CO2 + succinate <-> hexadecanoyl-CoA + 2-oxoglutarate + O2  (cytosol)

46381. MNXR166975_c
   H(+) + L-alanine + hexadecanoyl-CoA <-> CO2 + CoA + 1-deoxy-3-dehydrosphinganine  (cytosol)

46382. MNXR166956_c
   H(+) + NADPH + 1-deoxy-3-dehydrosphinganine <-> NADP(+) + 1-deoxysphinganine  (cytosol)

46383. MNXR165418_c
   D-mannonate + NADP(+) <-> H(+) + D-mannuronate + NADPH  (cytosol)

46384. MNXR165417_c
   D-mannonate + NAD(+) <-> H(+) + NADH + D-mannuronate  (cytosol)

46385. MNXR172858_c
   (1,4-beta-D-Mannuronate)n-1 + D-mannuronate <-> (1,4-beta-D-Mannuronate)n  (cytosol)

46386. MNXR165445_c
   chlorophyllide a + NADP(+) <-> H(+) + NADPH + protochlorophyllide a  (cytosol)

46387. MNXR169299_c
   H(+) + NADPH + 3,8-divinyl protochlorophyllide a <-> NADP(+) + protochlorophyllide a  (cytosol)

46388. MNXR165461_c
   4,21-dehydrogeissoschizine + NADPH <-> NADP(+) + (19S)-geissoschizine  (cytosol)

46389. MNXR165478_c
   2 NADP(+) + a (2R,3R)-flavan-3-ol <-> an anthocyanidin with a 3-hydroxy group + 2 NADPH  (cytosol)

46390. MNXR165477_c
   2 NADH + an anthocyanidin with a 3-hydroxy group <-> a (2R,3R)-flavan-3-ol + 2 NAD(+)  (cytosol)

46391. MNXR160220_c
   NADH + Phosphonoacetaldehyde + O2 <-> Phosphonoacetate + NAD(+) + H2O  (cytosol)

46392. MNXR162371_c
   Cholesterol + NAD(+) <-> NADH + 7-Dehydrocholesterol  (cytosol)

46393. MNXR162490_c
   H(+) + NADH + 3-oxopristanoyl-CoA <-> 3(R)-Hydroxy-Pristanoyl Coenzyme A + NAD(+)  (cytosol)

46394. MNXR162489_c
   (2E)-pristenoyl-CoA + H2O <-> 3(R)-Hydroxy-Pristanoyl Coenzyme A  (cytosol)

46395. MNXR162491_c
   H(+) + NADH + 3-oxo-all-cis-6,9,12,15,18-tetracosapentaenoyl-CoA <-> 3(S)-Hydroxy-Tetracosa-6,9,12,15,18-All-Cis-Pentaenoyl Coenzyme A + NAD(+)  (cytosol)

46396. MNXR162494_c
   Trans-2-All-Cis-6,9,12,15,18-Tetracosahexaenoyl Coenzyme A + H2O <-> 3(S)-Hydroxy-Tetracosa-6,9,12,15,18-All-Cis-Pentaenoyl Coenzyme A  (cytosol)

46397. MNXR162495_c
   H(+) + NADH + 3-Oxo-4(R),8-Dimethyl-Nonanoyl Coenzyme A <-> 3(S)-Hydroxy-4(R),8-Dimethyl-Nonanoyl Coenzyme A + NAD(+)  (cytosol)

46398. MNXR162505_c
   3(S)-Hydroxy-4(R),8-Dimethyl-Nonanoyl Coenzyme A <-> 4(R),8-Dimethyl-Trans-2-Nonenoyl Coenzyme A + H2O  (cytosol)

46399. MNXR158718_c
   4,8-dimethylnonanoyl-CoA + FAD <-> 2 H(+) + FADH2 + 4(R),8-Dimethyl-Trans-2-Nonenoyl Coenzyme A  (cytosol)

46400. MNXR162496_c
   H(+) + NADH + 3-Oxo-(2S)-Methylisocapryloyl Coenzyme A <-> 3(S)-Hydroxy-2(S),6-Dimethyl-Heptanoyl Coenzyme A + NAD(+)  (cytosol)

46401. MNXR162506_c
   2,6-Dimethyl-Trans-2-Heptenoyl Coenzyme A + H2O <-> 3(S)-Hydroxy-2(S),6-Dimethyl-Heptanoyl Coenzyme A  (cytosol)

46402. MNXR162497_c
   H(+) + NADH + 3-Oxo-4-Methyl-Pentanoyl Coenzyme A <-> 3(S)-Hydroxy-4-Methyl-Pentanoyl Coenzyme A + NAD(+)  (cytosol)

46403. MNXR162507_c
   3(S)-Hydroxy-4-Methyl-Pentanoyl Coenzyme A <-> 4-Methyl-Trans-2-Pentenoyl Coenzyme A + H2O  (cytosol)

46404. MNXR162501_c
   2 H(+) + FADH2 + 4-Methyl-Trans-2-Pentenoyl Coenzyme A <-> FAD + 4-Methyl-Pentanoyl Coenzyme A  (cytosol)

46405. MNXR162503_c
   3-Oxo-(2S)-Methylisocapryloyl Coenzyme A + CoA <-> propanoyl-CoA + 4-Methyl-Pentanoyl Coenzyme A  (cytosol)

46406. MNXR162320_c
   CoA-20-hydroxy-cholest-4-en-3-one C5 side chain <-> propanoyl-CoA + androst-4-ene-3,17-dione  (cytosol)

46407. MNXR162632_c
   7 chenodeoxycholoyl-CoA + 8 propanoyl-CoA <-> 7 (24E)-3alpha,7alpha-dihydroxy-5beta-cholest-24-en-26-oyl-CoA + 3 CO2 + 8 CoA + 2 H2O  (cytosol)

46408. MNXR192170_c
   2 H(+) + (24E)-3alpha,7alpha-dihydroxy-5beta-cholest-24-en-26-oyl-CoA + FADH2 <-> FAD + (25R)-3alpha,7alpha-dihydroxy-5beta-cholestan-26-oyl-CoA  (cytosol)

46409. MNXR180224_c
   chenodeoxycholoyl-CoA + propanoyl-CoA <-> CoA + (25R)-3alpha,7alpha-dihydroxy-5beta-cholestan-26-oyl-CoA + H2O  (cytosol)

46410. MNXR192168_c
   3alpha,7alpha-Dihydroxy-5beta-cholestanate + ATP + CoA <-> H(+) + diphosphate + AMP + (25R)-3alpha,7alpha-dihydroxy-5beta-cholestan-26-oyl-CoA  (cytosol)

46411. MNXR192169_c
   (25R)-3alpha,7alpha-dihydroxy-5beta-cholestan-26-oate + ATP + CoA <-> diphosphate + AMP + (25R)-3alpha,7alpha-dihydroxy-5beta-cholestan-26-oyl-CoA  (cytosol)

46412. MNXR192171_c
   (24E)-3alpha,7alpha-dihydroxy-5beta-cholest-24-en-26-oyl-CoA + FADH2 <-> H(+) + FAD + (25R)-3alpha,7alpha-dihydroxy-5beta-cholestan-26-oyl-CoA  (cytosol)

46413. MNXR95798_c
   2 3alpha,7alpha-dihydroxy-5beta-cholestan-26-oyl-CoA + O2 <-> 8 H(+) + 2 (24E)-3alpha,7alpha-dihydroxy-5beta-cholest-24-en-26-oyl-CoA + 2 H2O  (cytosol)

46414. MNXR163350_c
   chenodeoxycholoyl-CoA + propanoyl-CoA <-> 3alpha,7alpha-dihydroxy-5beta-cholestan-26-oyl-CoA + CoA + H2O  (cytosol)

46415. MNXR167440_c
   propanoyl-CoA + glyoxylate <-> (2R,3S)-beta-methylmalyl-CoA  (cytosol)

46416. MNXR167441_c
   2-methylfumaryl-CoA + H2O <-> (2R,3S)-beta-methylmalyl-CoA  (cytosol)

46417. MNXR168141_c
   3-oxopentanoyl-[ACP] + CO2 + CoA <-> propanoyl-CoA + carboxyacetyl-[acyl-carrier protein]  (cytosol)

46418. MNXR169892_c
   H(+) + N-propanoyl-L-methioninate + CoA <-> propanoyl-CoA + L-methionine  (cytosol)

46419. MNXR173134_c
   propanoyl-CoA + glyoxylate + H2O <-> H(+) + CoA + (R)-2-hydroxyglutarate  (cytosol)

46420. MNXR170869_c
   FADH2 + 2-oxoglutarate <-> H(+) + FAD + (R)-2-hydroxyglutarate  (cytosol)

46421. MNXR190342_c
   AH2 + 2-oxoglutarate <-> A + (R)-2-hydroxyglutarate  (cytosol)

46422. MNXR189366_c
   AH2 + 2,5-didehydro-D-gluconate <-> A + 2-dehydro-D-gluconate  (cytosol)

46423. MNXR189367_c
   AH2 + 2,5-didehydro-D-gluconate <-> A + 2-dehydro-D-gluconate  (cytosol)

46424. MNXR189368_c
   AH2 + 2-dehydro-D-gluconate <-> D-gluconate + A  (cytosol)

46425. MNXR155772_c
   D-glucono-1,5-lactone + H2O <-> D-gluconate  (cytosol)

46426. MNXR178200_c
   D-gluconate + PD03585 <-> MONOMER-55  (cytosol)

46427. MNXR184531_c
   NADH <-> D-gluconate + NAD(+)  (cytosol)

46428. MNXR185729_c
   D-gluconate <-> H2O  (cytosol)

46429. MNXR187770_c
   D-gluconate + NADP(+) <-> NADPH  (cytosol)

46430. MNXR189369_c
   AH2 + 2-dehydro-D-gluconate <-> D-gluconate + A  (cytosol)

46431. MNXR191838_c
   NADH + D-gluconate <-> alpha-D-glucose + NAD(+)  (cytosol)

46432. MNXR172405_c
   alpha-D-glucose + alpha-D-xylose <-> Isoprimeverose + H2O  (cytosol)

46433. MNXR172529_c
   hydrolyzed Isoprimeverose <-> Isoprimeverose + H2O  (cytosol)

46434. MNXR173073_c
   2 sucrose <-> alpha-D-glucose + 1(F)-beta-D-fructosylsucrose  (cytosol)

46435. MNXR173088_c
   2-Dehydro-D-glucose + H2O2 <-> alpha-D-glucose + O2  (cytosol)

46436. MNXR173105_c
   H(+) + alpha-D-glucose + sulfate <-> D-glucose 6-sulfate + H2O  (cytosol)

46437. MNXR173124_c
   alpha-D-glucose + sn-glycerol 3-phosphate <-> alpha-D-glucose 6-phosphate + glycerol  (cytosol)

46438. MNXR173119_c
   H(+) + alpha-D-glucose 6-phosphate + NADPH <-> NADP(+) + D-mannitol 1-phosphate  (cytosol)

46439. MNXR165528_c
   tRNA(Glu) + (S)-4-amino-5-oxopentanoate + NADP(+) <-> L-Glutamyl-tRNA(Glu) + NADPH  (cytosol)

46440. MNXR166281_c
   tRNA(Glu) + ATP + L-glutamate <-> diphosphate + AMP + L-Glutamyl-tRNA(Glu)  (cytosol)

46441. MNXR165558_c
   an aldose + NADPH <-> an alditol + NADP(+)  (cytosol)

46442. MNXR165557_c
   NADH + an aldose <-> an alditol + NAD(+)  (cytosol)

46443. MNXR166434_c
   an aldose + H2O2 <-> an alditol + O2  (cytosol)

46444. MNXR162771_c
   5-aminopentanoate + Proton motive force + NAD(+) <-> NADH + Selenoprotein + D-proline  (cytosol)

46445. MNXR162640_c
   Selenoprotein <-> L-Selenocysteinyl-tRNA(Sec)  (cytosol)

46446. MNXR162641_c
   L-Seryl-tRNA(Sec) + selenophosphate <-> L-Selenocysteinyl-tRNA(Sec) + phosphate  (cytosol)

46447. MNXR166232_c
   L-seryl-tRNA(Sec) + selenophosphate <-> L-Selenocysteinyl-tRNA(Sec) + phosphate  (cytosol)

46448. MNXR166392_c
   O-phospho-L-seryl-tRNA(Sec) + selenophosphate + H2O <-> L-Selenocysteinyl-tRNA(Sec) + 2 phosphate  (cytosol)

46449. MNXR189860_c
   L-Selenocysteinyl-tRNA(Sec) + phosphate <-> selenophosphate + Ser-tRNA(Sec) polyanion  (cytosol)

46450. MNXR175747_c
   an L-selenocysteinyl-[tRNAsec] + diphosphate <-> selenophosphate + O-phospho-L-seryl-tRNASecs  (cytosol)

46451. MNXR183238_c
   L-Selenocysteinyl-tRNA(Sec) + 2 phosphate <-> selenophosphate + O-Phosphoseryl-tRNA(Sec) + H2O  (cytosol)

46452. MNXR185537_c
   an L-selenocysteinyl-[tRNAsec] + 2 phosphate <-> selenophosphate + O-phospho-L-seryl-tRNASecs + H2O  (cytosol)

46453. MNXR186103_c
   selenophosphate + a 5-[(methylamino)methyl]-2-thiouridine34 in tRNA <-> a 5-methylaminomethyl-2-selenouridine34 in tRNA + phosphorothioic O,O,O-acid  (cytosol)

46454. MNXR189861_c
   L-Selenocysteinyl-tRNA(Sec) + phosphate <-> selenophosphate + Ser-tRNA(Sec) polyanion  (cytosol)

46455. MNXR150185_c
   ATP + Ser-tRNA(Sec) polyanion <-> ADP + O-Phosphoseryl-tRNA(Sec)  (cytosol)

46456. MNXR150186_c
   ATP + Ser-tRNA(Sec) polyanion <-> ADP + O-Phosphoseryl-tRNA(Sec)  (cytosol)

46457. MNXR180035_c
   diphosphate + 2 ADP + AMP + Ser-tRNA(Sec) polyanion <-> ATP + L-serine + a tRNAsec  (cytosol)

46458. MNXR162652_c
   2-aminoprop-2-enoate + H2O <-> L-serine  (cytosol)

46459. MNXR162656_c
   L-Seryl-tRNA(Sec) + diphosphate + AMP <-> ATP + L-serine + TRNA(SeCys)  (cytosol)

46460. MNXR163253_c
   L-valine + L-serine + L-arginine <-> Valyl-Seryl-Arginine + 2 H2O  (cytosol)

46461. MNXR165522_c
   tRNA(Ser) + ATP + L-serine <-> L-seryl-tRNA(Ser) + diphosphate + AMP  (cytosol)

46462. MNXR166132_c
   D-galactosyl-N-acetyl-beta-D-galactosamine + L-serine <-> D-galactosyl-3-(N-acetyl-beta-D-galactosaminyl)-L-serine + H2O  (cytosol)

46463. MNXR166979_c
   CO2 + CoA + 3-dehydro-15-methylhexadecasphinganine <-> H(+) + isopentadecanoyl-CoA + L-serine  (cytosol)

46464. MNXR167052_c
   H(+) + malonyl-CoA + isopentadecanoyl-CoA <-> CO2 + CoA + 3-oxoisoheptadecanoyl-CoA  (cytosol)

46465. MNXR167051_c
   3-hydroxyisoheptadecanoyl-CoA + NADP(+) <-> H(+) + NADPH + 3-oxoisoheptadecanoyl-CoA  (cytosol)

46466. MNXR167055_c
   H(+) + (2E)-13-methyltetradecenoyl-CoA + NADPH <-> isopentadecanoyl-CoA + NADP(+)  (cytosol)

46467. MNXR165604_c
   H(+) + (3R)-vestitone + NADPH <-> NADP(+) + medicarpin + H2O  (cytosol)

46468. MNXR165656_c
   NADP(+) + 2 a 1,4-benzosemiquinone <-> NADPH + 2 a quinone  (cytosol)

46469. MNXR166300_c
   (S)-1-pyrroline-5-carboxylate + a quinol <-> L-proline + a quinone  (cytosol)

46470. MNXR164185_c
   an L-prolyl-[Bmp1 prolyl-carrier protein] + diphosphate + AMP <-> a holo-[Bmp1 prolyl-carrier protein] + L-proline + ATP  (cytosol)

46471. MNXR170681_c
   L-proline + ATP <-> diphosphate + 3'-L-prolyl-AMP  (cytosol)

46472. MNXR170682_c
   holo-[peptidyl-carrier protein] + 3'-L-prolyl-AMP <-> L-prolyl-[peptidyl-carrier protein] + AMP  (cytosol)

46473. MNXR194363_c
   holo-[peptidyl-carrier protein] + aculene B <-> L-prolyl-[peptidyl-carrier protein] + aculene D  (cytosol)

46474. MNXR194364_c
   holo-[peptidyl-carrier protein] + aculene A <-> L-prolyl-[peptidyl-carrier protein] + aculene C  (cytosol)

46475. MNXR194365_c
   aculene D + 2-oxoglutarate + O2 <-> aculene C + CO2 + succinate + H2O  (cytosol)

46476. MNXR170321_c
   octanoyl-CoA + 2-oxoglutarate + O2 <-> CO2 + succinate + 2-hydroxyoctanoyl-CoA  (cytosol)

46477. MNXR170322_c
   decanoyl-CoA + 2-oxoglutarate + O2 <-> CO2 + succinate + 2-hydroxydecanoyl-CoA  (cytosol)

46478. MNXR170328_c
   dodecanoyl-CoA + 2-oxoglutarate + O2 <-> CO2 + succinate + 2-hydroxydodecanoyl-CoA  (cytosol)

46479. MNXR170441_c
   hexanoyl-CoA + 2-oxoglutarate + O2 <-> CO2 + succinate + 2-hydroxyhexanoyl-CoA  (cytosol)

46480. MNXR170442_c
   butanoyl-CoA + 2-oxoglutarate + O2 <-> CO2 + succinate + 2-hydroxybutanoyl-CoA  (cytosol)

46481. MNXR170443_c
   CO2 + succinate + 2-hydroxy-3-methylnonanoyl-CoA <-> 2-oxoglutarate + O2 + 3-methylnonanoyl-CoA  (cytosol)

46482. MNXR170444_c
   CO2 + succinate + 2-hydroxy-3-methylundecanoyl-CoA <-> 3-methylundecanoyl-CoA + 2-oxoglutarate + O2  (cytosol)

46483. MNXR168472_c
   diphosphate + 3-methylundecanoyl-CoA + AMP <-> 3-methylundecanoate + ATP + CoA  (cytosol)

46484. MNXR168757_c
   2 H(+) + 2 malonyl-CoA + 3-methylundecanoyl-CoA <-> 2 CO2 + 4-hydroxy-6-(2-methyldecyl)-pyran-2-one + 3 CoA  (cytosol)

46485. MNXR168771_c
   3 H(+) + 3 malonyl-CoA + 3-methylundecanoyl-CoA <-> 3 CO2 + 4-hydroxy-6-(4-methyl-2-oxododecyl)pyran-2-one + 4 CoA  (cytosol)

46486. MNXR170446_c
   CO2 + succinate + 2-hydroxy-3-methyldodecanoyl-CoA <-> 2-oxoglutarate + O2 + 3-methyldodecanoyl-CoA  (cytosol)

46487. MNXR170549_c
   validoxylamine A + 2-oxoglutarate + O2 <-> H(+) + CO2 + succinate + validoxylamine B  (cytosol)

46488. MNXR170572_c
   CO2 + succinate + a 2-hydroxyornithine lipid <-> 2-oxoglutarate + O2 + an N(2)-[(3R)-3-(2-saturated-acyloxy)acyl]-L-ornithine lipid  (cytosol)

46489. MNXR170769_c
   2 CO2 + succinate + 3-[(Z)-2-isocyanoethenyl]-1H-indole + H2O <-> H(+) + 2-oxoglutarate + O2 + (2S)-3-(1H-indol-3-yl)-2-isocyanopropanoate  (cytosol)

46490. MNXR170770_c
   2 CO2 + succinate + 3-[(E)-2-isocyanovinyl]indole + H2O <-> H(+) + 2-oxoglutarate + O2 + (2S)-3-(1H-indol-3-yl)-2-isocyanopropanoate  (cytosol)

46491. MNXR170780_c
   L-arginyl-[protein] + 2-oxoglutarate + O2 <-> (3R)-3-hydroxy-L-arginyl-[protein] + CO2 + succinate  (cytosol)

46492. MNXR170784_c
   CO2 + succinate + 12-epi-fischerindole G + H2O <-> H(+) + 2-oxoglutarate + O2 + chloride + 12-epi-fischerindole U  (cytosol)

46493. MNXR170795_c
   L-threonyl-[peptidyl-carrier protein] + 2-oxoglutarate + O2 + chloride <-> 4-chloro-L-threonyl-[peptidyl-carrier protein] + CO2 + succinate + H2O  (cytosol)

46494. MNXR170867_c
   L-arginyl-[ribosomal protein eS6] + 2-oxoglutarate + O2 <-> (3R)-3-hydroxy-L-arginyl-[ribosomal protein eS6] + CO2 + succinate  (cytosol)

46495. MNXR170868_c
   L-arginyl-[RCC1 domain-containing protein] + 2-oxoglutarate + O2 <-> (3R)-3-hydroxy-L-arginyl-[RCC1 domain-containing protein] + CO2 + succinate  (cytosol)

46496. MNXR170910_c
   CO2 + succinate + hapalindole G + H2O <-> H(+) + 2-oxoglutarate + O2 + chloride + hapalindole U  (cytosol)

46497. MNXR171002_c
   a 5'-end (N(7)-methyl 5'-triphosphoguanosine)-(N(6),2'-O-dimethyladenosine) in U6 snRNA + 2-oxoglutarate + O2 <-> a 5'-end (N(7)-methyl 5'-triphosphoguanosine)-(2'-O-methyladenosine) in U6 snRNA + CO2 + succinate + formaldehyde  (cytosol)

46498. MNXR171099_c
   L-arginyl-[protein] + CO2 + succinate + formaldehyde <-> N(omega)-methyl-L-arginyl-[protein] + 2-oxoglutarate + O2  (cytosol)

46499. MNXR171304_c
   2-oxoglutarate + 4-amino-L-phenylalanine <-> L-glutamate + 3-(4-aminophenyl)pyruvate  (cytosol)

46500. MNXR165945_c
   tRNA(Glx) + ATP + L-glutamate <-> L-glutamyl-tRNA(Glx) + diphosphate + AMP  (cytosol)

46501. MNXR166842_c
   L-glutamate 5-semialdehyde + ADP + NADP(+) + phosphate <-> H(+) + ATP + NADPH + L-glutamate  (cytosol)

46502. MNXR169627_c
   tRNA(Glu) + ATP + L-glutamate <-> L-glutamyl-tRNA(Gln) + diphosphate + AMP  (cytosol)

46503. MNXR171003_c
   5-phosphooxy-L-glutamyl-tRNA(Gln) + ADP <-> L-glutamyl-tRNA(Gln) + ATP  (cytosol)

46504. MNXR194302_c
   tRNA(Gln) + ATP + L-glutamate <-> L-glutamyl-tRNA(Gln) + diphosphate + AMP  (cytosol)

46505. MNXR169690_c
   (9Z)-octadecenoate + L-glutamate <-> N-(9Z-octadecenoyl)-L-glutamate + H2O  (cytosol)

46506. MNXR169760_c
   10-formyltetrahydrofolyl-(gamma-L-Glu)(n) + ATP + L-glutamate <-> 10-formyltetrahydrofolyl-(gamma-L-Glu)(n+1) + ADP + phosphate  (cytosol)

46507. MNXR169761_c
   (6R)-5,10-methylenetetrahydrofolyl-(gamma-L-Glu)(n) + ATP + L-glutamate <-> (6R)-5,10-methylenetetrahydrofolyl-(gamma-L-Glu)(n+1) + ADP + phosphate  (cytosol)

46508. MNXR169898_c
   [amino-group carrier protein]-C-terminal-gamma-(L-glutamyl)-L-glutamate + ADP + phosphate <-> [amino-group carrier protein]-C-terminal-L-glutamate + ATP + L-glutamate  (cytosol)

46509. MNXR169922_c
   an S-[(1E)-1-(hydroxyimino)-omega-(methylsulfanyl)alkyl]-L-glutathione + H2O <-> an S-[(1E)-1-(hydroxyimino)-omega-(methylsulfanyl)alkyl]-L-cysteinylglycine + L-glutamate  (cytosol)

46510. MNXR170076_c
   L-glutamate + (13R)-S-cysteinylglycinyl-(14S)-hydroxy-(4Z,7Z,9E,11E,16Z,19Z)-docosahexaenoate <-> (13R)-S-glutathionyl-(14S)-hydroxy-(4Z,7Z,9E,11E,16Z,19Z)-docosahexaenoate + H2O  (cytosol)

46511. MNXR170075_c
   (13S,14S)-epoxy-(4Z,7Z,9E,11E,16Z,19Z)-docosahexaenoate + glutathione <-> (13R)-S-glutathionyl-(14S)-hydroxy-(4Z,7Z,9E,11E,16Z,19Z)-docosahexaenoate  (cytosol)

46512. MNXR170173_c
   holo-[BtrI ACP] + ATP + L-glutamate <-> gamma-L-glutamyl-[BtrI ACP] + ADP + phosphate  (cytosol)

46513. MNXR170175_c
   gamma-L-glutamyl-[BtrI ACP] <-> 4-aminobutanoyl-[BtrI ACP] + CO2  (cytosol)

46514. MNXR170206_c
   7-cyano-7-carbaguanosine(15) in tRNA + L-glutamine + H2O <-> archaeosine(15) in tRNA + L-glutamate  (cytosol)

46515. MNXR170492_c
   7-cyano-7-carbaguanosine(15) in tRNA + NH4(+) <-> archaeosine(15) in tRNA  (cytosol)

46516. MNXR171418_c
   (L-glutamyl)n-L-gamma-glutamyl-L-glutamyl-[protein] + L-glutamate <-> (L-glutamyl)n+1-L-gamma-glutamyl-L-glutamyl-[protein] + H2O  (cytosol)

46517. MNXR171450_c
   (L-glutamyl)n-L-gamma-glutamyl-L-glutamyl-[protein] + ATP + L-glutamate <-> (L-glutamyl)n+1-L-gamma-glutamyl-L-glutamyl-[protein] + ADP + phosphate  (cytosol)

46518. MNXR171449_c
   L-glutamyl-[protein] + ATP + L-glutamate <-> L-gamma-glutamyl-L-glutamyl-[protein] + ADP + phosphate  (cytosol)

46519. MNXR171451_c
   L-glutamyl-[protein] + L-glutamate <-> L-gamma-glutamyl-L-glutamyl-[protein] + H2O  (cytosol)

46520. MNXR172446_c
   kynurenate + L-glutamate <-> 2-oxoglutarate + L-kynurenine  (cytosol)

46521. MNXR171375_c
   H(+) + (2S)-2-amino-4-{[(1S)-1-carboxy-2-(1H-imidazol-4-yl)ethyl]amino}butanoate + 2-oxoglutarate + NADPH <-> pseudopaline + NADP(+) + H2O  (cytosol)

46522. MNXR171376_c
   H(+) + NADH + (2S)-2-amino-4-{[(1S)-1-carboxy-2-(1H-imidazol-4-yl)ethyl]amino}butanoate + 2-oxoglutarate <-> pseudopaline + NAD(+) + H2O  (cytosol)

46523. MNXR162791_c
   3 H(+) + NADH + 4-maleylacetoacetate <-> 3,5-dioxooctanedioic acid + NAD(+)  (cytosol)

46524. MNXR162792_c
   3 H(+) + NADH + 4-fumarylacetoacetate <-> 3,5-dioxooctanedioic acid + NAD(+)  (cytosol)

46525. MNXR162793_c
   CO2 + 4,6-dioxoheptanoic acid <-> 3,5-dioxooctanedioic acid  (cytosol)

46526. MNXR162907_c
   NADH + 2-hydroxy-3-oxosuccinate(2-) <-> (2R,3S)-tartrate + NAD(+)  (cytosol)

46527. MNXR162925_c
   NADH + Trans Tetradec 2 enoyl acyl carrier protein <-> Tetradecanoyl acyl carrier protein + NAD(+)  (cytosol)

46528. MNXR162942_c
   Tetradecanoic acid + 6 FAD + ATP + 7 CoA + 6 NAD(+) <-> 6 NADH + diphosphate + 7 acetyl-CoA + 6 FADH2 + AMP  (cytosol)

46529. MNXR162930_c
   DTDP-3-amino-3,6-dideoxy-alpha-D-galactopyranose + acetyl-CoA <-> DTDP-3-acetamido-alpha-D-fucose + CoA  (cytosol)

46530. MNXR162965_c
   Acetyl-Threonine + CoA <-> acetyl-CoA + L-threonine  (cytosol)

46531. MNXR164089_c
   a holo-[ArmB polyketide synthase] + acetyl-CoA + 3 malonyl-CoA <-> 3 CO2 + 4 CoA + an orsellinyl-[armB polyketide synthase] + H2O  (cytosol)

46532. MNXR164090_c
   a holo-[ArmB polyketide synthase] + melleolide F <-> an orsellinyl-[armB polyketide synthase] + 1,4,5-trihydroxy-Delta2,3-protoilludene  (cytosol)

46533. MNXR164092_c
   a holo-[ArmB polyketide synthase] + orsellinate <-> an orsellinyl-[armB polyketide synthase] + H2O  (cytosol)

46534. MNXR187120_c
   orsellinate + ACP <-> an orsellinyl-[armB polyketide synthase] + H2O  (cytosol)

46535. MNXR187399_c
   ACP + melleolide F <-> an orsellinyl-[armB polyketide synthase] + 1,4,5-trihydroxy-Delta2,3-protoilludene  (cytosol)

46536. MNXR185831_c
   3 H(+) + acetyl-CoA + 3 malonyl-CoA + 1,4,5-trihydroxy-Delta2,3-protoilludene <-> 3 CO2 + 4 CoA + melleolide F + H2O  (cytosol)

46537. MNXR164091_c
   FADH2 + O2 + chloride + melleolide F <-> H(+) + FAD + 6'-chloromelleolide F + 2 H2O  (cytosol)

46538. MNXR186501_c
   1,4,5-trihydroxy-Delta2,3-protoilludene <-> Delta(6)-protoilludene  (cytosol)

46539. MNXR113628_c
   (2E,6E)-farnesyl diphosphate <-> diphosphate + Delta(6)-protoilludene  (cytosol)

46540. MNXR164622_c
   acetyl-CoA + [Protein]-L-cysteine <-> CoA + S-acetyl-L-cysteine residue  (cytosol)

46541. MNXR164623_c
   acetoacetyl-CoA + [Protein]-L-cysteine <-> acetyl-CoA + S-acetyl-L-cysteine residue  (cytosol)

46542. MNXR165006_c
   acetyl-CoA + 2-deoxy-3-dehydro-D-ribonate <-> acetoacetate + D-glyceroyl-CoA  (cytosol)

46543. MNXR130268_c
   4 H(+) + acetoacetyl-CoA + chloroacetate <-> Chloroacetyl-CoA + acetoacetate  (cytosol)

46544. MNXR130270_c
   acetoacetyl-CoA + 3-hydroxypropanoate <-> 3-hydroxypropanoyl-CoA + acetoacetate  (cytosol)

46545. MNXR179478_c
   3-hydroxypropanoyl-CoA <-> CoA + 3-hydroxypropanoate  (cytosol)

46546. MNXR190438_c
   3-hydroxypropanoyl-CoA + H2O <-> H(+) + CoA + 3-hydroxypropanoate  (cytosol)

46547. MNXR94902_c
   H(+) + NADH + 3-oxopropanoate <-> NAD(+) + 3-hydroxypropanoate  (cytosol)

46548. MNXR163000_c
   NADH + Gamma-butyrobetaine <-> NAD(+) + 4-(trimethylamino)butanal + H2O  (cytosol)

46549. MNXR163441_c
   H(+) + NADH + Narcotoline <-> NAD(+) + Narcotoline hemiacetal  (cytosol)

46550. MNXR163440_c
   4'-O-Desmethylpapaveroxine <-> Narcotoline hemiacetal  (cytosol)

46551. MNXR163535_c
   Isonicotinoyl radical + NAD(+) <-> Isonicotinoyl-NAD adduct  (cytosol)

46552. MNXR164050_c
   3 H(+) + NADH + 2 Isonicotinoyl radical + NAD(+) <-> 2 Isonicotinoyl-NAD adduct  (cytosol)

46553. MNXR184500_c
   3 H(+) + NADH + 2 isonicotinate acyl radical + NAD(+) <-> 2 Isonicotinoyl-NAD adduct  (cytosol)

46554. MNXR163730_c
   NADH + trans-Delta2-Meromycolyl-[acyl-carrier protein] <-> Meromycolyl-[acyl-carrier protein] + NAD(+)  (cytosol)

46555. MNXR163794_c
   H(+) + NADH + O2 + 3beta-Hydroxy-4,4-dimethylsteroid <-> NAD(+) + 3beta-Hydroxy-4beta-hydroxymethyl-4alpha-methylsteroid + H2O  (cytosol)

46556. MNXR163795_c
   H(+) + NADH + O2 + 3beta-Hydroxy-4beta-hydroxymethyl-4alpha-methylsteroid <-> NAD(+) + 3beta-Hydroxy-4beta-formyl-4alpha-methylsteroid + 2 H2O  (cytosol)

46557. MNXR163796_c
   H(+) + NADH + O2 + 3beta-Hydroxy-4beta-formyl-4alpha-methylsteroid <-> NAD(+) + 3beta-Hydroxy-4alpha-methylsteroid-4beta-carboxylate + H2O  (cytosol)

46558. MNXR163797_c
   3 H(+) + 3 NADH + 3 O2 + 3beta-Hydroxy-4,4-dimethylsteroid <-> 3 NAD(+) + 3beta-Hydroxy-4alpha-methylsteroid-4beta-carboxylate + 4 H2O  (cytosol)

46559. MNXR163798_c
   H(+) + NADH + CO2 + 4alpha-Methyl-3-oxosteroid <-> NAD(+) + 3beta-Hydroxy-4alpha-methylsteroid-4beta-carboxylate  (cytosol)

46560. MNXR163800_c
   H(+) + NADH + CO2 + 3-Oxosteroid <-> NAD(+) + 3beta-Hydroxysteroid-4alpha-carboxylate  (cytosol)

46561. MNXR164631_c
   NADH + a PrdC protein with a selenide-sulfide bridge <-> a PrdC protein with thiol/selenol residues + NAD(+)  (cytosol)

46562. MNXR152032_c
   D-proline + a PrdC protein with thiol/selenol residues <-> a PrdC protein with a selenide-sulfide bridge + 5-aminopentanoate  (cytosol)

46563. MNXR122198_c
   CO2 + 5-aminopentanoate + H2O <-> H2O2 + 6-amino-2-oxohexanoate  (cytosol)

46564. MNXR188329_c
   L-lysine + O2 + H2O <-> NH4(+) + H2O2 + 6-amino-2-oxohexanoate  (cytosol)

46565. MNXR165928_c
   L-arginyl-[protein] + H2O <-> L-citrullyl-[protein] + NH4(+)  (cytosol)

46566. MNXR166163_c
   a nitrile + 2 H2O <-> NH4(+) + a carboxylate  (cytosol)

46567. MNXR166166_c
   cytidine(6666) in apoB mRNA + H2O <-> uridine(6666) in apoB mRNA + NH4(+)  (cytosol)

46568. MNXR166170_c
   NH4(+) + a 2-oxocarboxylate + H2O2 <-> O2 + a D-alpha-amino acid + H2O  (cytosol)

46569. MNXR165638_c
   tRNA + a D-alpha-amino acid <-> a D-aminoacyl-tRNA + H2O  (cytosol)

46570. MNXR165941_c
   an N-acyl-D-amino acid + H2O <-> a carboxylate + a D-alpha-amino acid  (cytosol)

46571. MNXR165832_c
   an aldehyde + O2 + H2O <-> H2O2 + a carboxylate  (cytosol)

46572. MNXR165833_c
   AMP + a carboxylate <-> 5'-acylphosphoadenosine + H2O  (cytosol)

46573. MNXR165920_c
   a 1,2-diacyl-sn-glycero-3-phospho-(1D-myo-inositol) + H2O <-> a carboxylate + a 1-acyl-sn-glycero-3-phospho-(1D-myo-inositol)  (cytosol)

46574. MNXR165939_c
   an N-acyl-D-aspartate + H2O <-> a carboxylate + D-aspartate  (cytosol)

46575. MNXR166083_c
   an anilide + H2O <-> a carboxylate + aniline  (cytosol)

46576. MNXR166130_c
   a nucleoside 2',3'-cyclic phosphate + H2O <-> a ribonucleoside + a carboxylate  (cytosol)

46577. MNXR165698_c
   a phosphate monoester + H2O <-> a ribonucleoside + phosphate  (cytosol)

46578. MNXR165891_c
   a beta-D-glucuronoside + H2O <-> D-glucuronate + a ribonucleoside  (cytosol)

46579. MNXR155377_c
   H(+) + D-glucuronate + Cerivastatin-M23 <-> Cerivastatin-M23-glucuronide + H2O  (cytosol)

46580. MNXR159591_c
   1-O-methyl-Beta-D-glucuronate + H2O <-> D-glucuronate + methanol  (cytosol)

46581. MNXR162408_c
   2 H(+) + 2 D-glucuronate + Pitavastatin-lactone <-> Pitavastatin-glucuronide  (cytosol)

46582. MNXR162610_c
   2 D-glucuronate + Rosuvastatin-5S-lactone <-> Rosuvastatin-glucuronide  (cytosol)

46583. MNXR162613_c
   2 H(+) + 2 D-glucuronate + Rosuvastatin <-> Rosuvastatin-glucuronide + 2 H2O  (cytosol)

46584. MNXR162725_c
   H(+) + D-glucuronate + Simvastatin dihydroxy acid form <-> Simvastatin-acyl-glucuronide + H2O  (cytosol)

46585. MNXR162726_c
   H(+) + D-glucuronate + 2,2-dimethylbutanoic acid [8-[2-(4-hydroxy-6-oxo-2-oxanyl)ethyl]-3,7-dimethyl-1,2,3,7,8,8a-hexahydronaphthalen-1-yl] ester <-> Simvastatin-acyl-glucuronide  (cytosol)

46586. MNXR183228_c
   H(+) + alpha-D-GlcNAc6S-(1->4)-D-GlcA + D-glucuronate <-> beta-D-GlcA-(1->4)-alpha-D-GlcNAc6S-(1->4)-D-GlcA + H2O  (cytosol)

46587. MNXR183227_c
   2 H(+) + beta-D-GlcA-(1->4)-alpha-D-GlcNAc6S-(1->4)-D-GlcA + sulfate <-> beta-D-GlcA2S-(1->4)-alpha-D-GlcNAc6S-(1->4)-D-GlcA + H2O  (cytosol)

46588. MNXR179873_c
   beta-D-GlcA2S-(1->4)-alpha-D-GlcNAc6S-(1->4)-D-GlcA + N-acetyl-D-glucosamine <-> (GlcA)2(GlcNAc)2(S)2 + H2O  (cytosol)

46589. MNXR179872_c
   acetyl-CoA + (GlcA)2(GlcN)1(GlcNAc)1(S)2 <-> (GlcA)2(GlcNAc)2(S)2 + CoA  (cytosol)

46590. MNXR187342_c
   D-glucuronate <-> keto-D-fructuronate  (cytosol)

46591. MNXR178425_c
   EG20249-MONOMER + keto-D-fructuronate <-> MONOMER0-2101  (cytosol)

46592. MNXR188187_c
   H(+) + D-glucuronate + NADPH <-> L-gulonate + NADP(+)  (cytosol)

46593. MNXR185835_c
   NADH <-> L-gulonate + NAD(+)  (cytosol)

46594. MNXR188133_c
   L-gulono-1,4-lactone + H2O <-> H(+) + L-gulonate  (cytosol)

46595. MNXR188189_c
   Glucuronate + NADPH <-> L-gulonate + NADP(+)  (cytosol)

46596. MNXR165667_c
   NADP(+) + a very-long-chain 2,3-saturated fatty acyl-CoA <-> NADPH + a very-long-chain (2E)-enoyl-CoA  (cytosol)

46597. MNXR168743_c
   a (3R)-3-hydroxyacyl-CoA <-> a very-long-chain (2E)-enoyl-CoA + H2O  (cytosol)

46598. MNXR165737_c
   a long-chain fatty acyl-CoA + NADPH <-> NADP(+) + a long-chain fatty aldehyde + CoA  (cytosol)

46599. MNXR165779_c
   2 cob(II)alamin--[cyanocobalamin reductase] + NADP(+) + 2 hydrogen cyanide <-> 2 apo--[cyanocobalamin reductase] + NADPH + 2 cyanocob(III)alamin  (cytosol)

46600. MNXR185502_c
   2 CPD-20917 + NADP(+) + 2 hydrogen cyanide <-> 2 RH + NADPH + 2 cyanocob(III)alamin  (cytosol)

46601. MNXR184671_c
   Alcohols + H2O <-> RH + H2O2  (cytosol)

46602. MNXR184733_c
   B12-Methylmalonyl-CoA-Mutase + RH <-> Protein-Histidines + adenosylcob(III)alamin-[corrinoid adenosyltranferase]  (cytosol)

46603. MNXR183923_c
   diphosphate + RNA-Ligase-L-histidine-guanylate <-> GTP + Protein-Histidines  (cytosol)

46604. MNXR184133_c
   (2R)-3-phospho-glyceroyl phosphate + Protein-Histidines <-> N(pros)-phospho-L-histidine residue + (2R)-3-phosphoglycerate  (cytosol)

46605. MNXR184334_c
   pyruvate + N(pros)-phospho-L-histidine residue <-> Protein-Histidines + phosphoenolpyruvate  (cytosol)

46606. MNXR184333_c
   3-Prime-Phosphate-Terminated-DNAs + RNA-Ligase-L-histidine-guanylate <-> DNA-with-3-prime-pp-5-prime-G-cap + Protein-Histidines  (cytosol)

46607. MNXR187306_c
   3-Prime-Phosphate-Terminated-DNAs + GMP <-> DNA-with-3-prime-pp-5-prime-G-cap + H2O  (cytosol)

46608. MNXR187488_c
   DNA-with-3-prime-pp-5-prime-G-cap + 5-Dephospho-DNA <-> GMP + a deoxyribonucleic acid  (cytosol)

46609. MNXR180538_c
   diphosphate + GMP + AMP <-> XMP + ATP + L-glutamine + H2O  (cytosol)

46610. MNXR179363_c
   NADH + XMP <-> IMP + NAD(+)  (cytosol)

46611. MNXR165772_c
   IMP + methylamine <-> H(+) + N(6)-methyl-AMP + H2O  (cytosol)

46612. MNXR172191_c
   N6-Methyl-3',5'-adenosine bisphosphate + H2O <-> N(6)-methyl-AMP + phosphate  (cytosol)

46613. MNXR179300_c
   IMP + NH4(+) <-> AMP  (cytosol)

46614. MNXR188145_c
   2 H(+) + GMP + NADPH <-> IMP + NADP(+) + NH4(+)  (cytosol)

46615. MNXR188253_c
   H(+) + NADH + XMP <-> IMP + NAD(+) + H2O  (cytosol)

46616. MNXR188267_c
   H(+) + IMP + ADP <-> inosine + ATP  (cytosol)

46617. MNXR173242_c
   inosine + H2O <-> beta-D-ribofuranose + hypoxanthine  (cytosol)

46618. MNXR173289_c
   7H-purine + beta-D-ribofuranose <-> nebularine + H2O  (cytosol)

46619. MNXR108352_c
   H(+) + diphosphate + nebularine <-> 6-deoxyinosine 5'-phosphate + phosphate  (cytosol)

46620. MNXR130884_c
   7,9-Dihydropurin-8-one ribonucleoside + H2O2 <-> nebularine + O2 + H2O  (cytosol)

46621. MNXR189129_c
   7H-purine + D-ribose <-> nebularine + H2O  (cytosol)

46622. MNXR189834_c
   7H-purine + alpha-D-ribose 1-phosphate <-> nebularine + phosphate  (cytosol)

46623. MNXR182121_c
   alpha-D-ribose 5-phosphate + ADP <-> H(+) + ATP + beta-D-ribofuranose  (cytosol)

46624. MNXR182262_c
   beta-D-ribofuranose + (R)-lipoate + arsenite <-> (R)-dihydrolipoic acid + ribose-1-arsenate  (cytosol)

46625. MNXR163842_c
   diphosphate + Dihydrolipoyl-AMP <-> H(+) + ATP + (R)-dihydrolipoic acid  (cytosol)

46626. MNXR179485_c
   (R)-dihydrolipoic acid + ribose-1-arsenate <-> (R)-lipoate + beta-D-ribopyranose + arsenite  (cytosol)

46627. MNXR168924_c
   H(+) + GTP + (R)-lipoate <-> diphosphate + (R)-lipoyl-GMP  (cytosol)

46628. MNXR169353_c
   L-lysyl-[lipoyl-carrier protein] + ATP + (R)-lipoate <-> (R)-N(6)-lipoyl-L-lysyl-[lipoyl-carrier protein] + diphosphate + AMP  (cytosol)

46629. MNXR165801_c
   N(6)-lipoyl-L-lysyl-[glycine-cleavage complex H protein] + L-lysyl-[lipoyl-carrier protein] <-> L-lysyl-[glycine-cleavage complex H protein] + (R)-N(6)-lipoyl-L-lysyl-[lipoyl-carrier protein]  (cytosol)

46630. MNXR166080_c
   L-lysyl-[lipoyl-carrier protein] + N(6)-octanoyl-L-lysyl-[glycine-cleavage complex H protein] <-> L-lysyl-[glycine-cleavage complex H protein] + N(6)-octanoyl-L-lysyl-[lipoyl-carrier protein]  (cytosol)

46631. MNXR166093_c
   L-lysyl-[lipoyl-carrier protein] + (R)-lipoyl-5'-AMP <-> (R)-N(6)-lipoyl-L-lysyl-[lipoyl-carrier protein] + AMP  (cytosol)

46632. MNXR171844_c
   (R)-N(6)-lipoyl-L-lysyl-[lipoyl-carrier protein] + a ribonucleoside + H2O <-> (R)-N(6)-dihydrolipoyl-L-lysyl-[lipoyl-carrier protein] + a hydroperoxide  (cytosol)

46633. MNXR171841_c
   [glutaredoxin]-dithiol + a hydroperoxide <-> [glutaredoxin]-disulfide + a ribonucleoside + H2O  (cytosol)

46634. MNXR166355_c
   a 6-O-(beta-D-xylopyranosyl)-beta-D-glucopyranoside + H2O <-> a ribonucleoside + a 6-O-(beta-D-xylopyranosyl)-beta-D-glucopyranose  (cytosol)

46635. MNXR171842_c
   NADH + a hydroperoxide <-> a ribonucleoside + NAD(+) + H2O  (cytosol)

46636. MNXR171843_c
   a hydroperoxide + 2 glutathione <-> glutathione disulfide + a ribonucleoside + H2O  (cytosol)

46637. MNXR169767_c
   hydroquinone + glutathione disulfide <-> 2-(glutathione-S-yl)-hydroquinone + glutathione  (cytosol)

46638. MNXR188007_c
   hydroquinone <-> 2-(glutathione-S-yl)-hydroquinone + glutathione  (cytosol)

46639. MNXR166184_c
   [glutaredoxin]-dithiol + arsenate + glutathione <-> glutathionyl-S-S-[glutaredoxin] + arsenite + H2O  (cytosol)

46640. MNXR173835_c
   arsenate + 2 Cytochrome c2+ <-> 2 Cytochrome c3+ + arsenite + H2O  (cytosol)

46641. MNXR152585_c
   ubiquinol-2 + 2 Cytochrome c3+ <-> ubiquinone-2 + 2 Cytochrome c2+  (cytosol)

46642. MNXR173878_c
   2 Cytochrome c3+ + Lupanine + H2O <-> 2 Cytochrome c2+ + 17-Hydroxylupanine  (cytosol)

46643. MNXR179771_c
   Cytochrome c3+ + 2 H2O <-> Cytochrome c2+ + H2O2  (cytosol)

46644. MNXR179774_c
   4 Cytochrome c3+ + 6 H2O <-> 4 Cytochrome c2+ + 3 O2  (cytosol)

46645. MNXR179779_c
   glycine + Cytochrome c3+ + H2O <-> glyoxylate + NH4(+) + Cytochrome c2+  (cytosol)

46646. MNXR166936_c
   glyoxylate + an alkylamine + H2O2 <-> an N-alkylglycine + O2 + H2O  (cytosol)

46647. MNXR171153_c
   glyoxylate + octanamide <-> N-octanoyl-(2S)-hydroxyglycine  (cytosol)

46648. MNXR171154_c
   decanamide + glyoxylate <-> N-decanoyl-(2S)-hydroxyglycine  (cytosol)

46649. MNXR171151_c
   2 monodehydro-L-ascorbate radical + N-decanoyl-(2S)-hydroxyglycine + H2O <-> N-decanoylglycine + 2 L-ascorbate + O2  (cytosol)

46650. MNXR194234_c
   decanoyl-CoA + glycine <-> H(+) + N-decanoylglycine + CoA  (cytosol)

46651. MNXR171135_c
   2 monodehydro-L-ascorbate radical + N-dodecanoyl-(2S)-hydroxyglycine + H2O <-> N-dodecanoylglycine + 2 L-ascorbate + O2  (cytosol)

46652. MNXR194236_c
   dodecanoyl-CoA + glycine <-> H(+) + N-dodecanoylglycine + CoA  (cytosol)

46653. MNXR171136_c
   2 monodehydro-L-ascorbate radical + N-tetradecanoyl-(2S)-hydroxyglycine + H2O <-> N-tetradecanoylglycine + 2 L-ascorbate + O2  (cytosol)

46654. MNXR194235_c
   tetradecanoyl-CoA + glycine <-> H(+) + N-tetradecanoylglycine + CoA  (cytosol)

46655. MNXR171137_c
   2 monodehydro-L-ascorbate radical + N-(9Z,12Z,15Z)-octadecatrienoyl-(2S)-hydroxyglycine + H2O <-> 2 L-ascorbate + O2 + N-(9Z,12Z,15Z)-octadecatrienoylglycine  (cytosol)

46656. MNXR171447_c
   a 5-methyl-2'-deoxycytidine in DNA + L-ascorbate + O2 <-> a (8S,9S)-5-glyceryl-2'-deoxycytidine in DNA + CO2 + glyoxylate  (cytosol)

46657. MNXR171155_c
   dodecanamide + glyoxylate <-> N-dodecanoyl-(2S)-hydroxyglycine  (cytosol)

46658. MNXR171157_c
   tetradecamide + glyoxylate <-> N-tetradecanoyl-(2S)-hydroxyglycine  (cytosol)

46659. MNXR171160_c
   glyoxylate + (9Z,12Z,15Z)-octadecatrienamide <-> N-(9Z,12Z,15Z)-octadecatrienoyl-(2S)-hydroxyglycine  (cytosol)

46660. MNXR171448_c
   a 5-methyl-2'-deoxycytidine in DNA + L-ascorbate + O2 <-> a (8S,9R)-5-glyceryl-2'-deoxycytidine in DNA + CO2 + glyoxylate  (cytosol)

46661. MNXR172656_c
   D-Isocitrate <-> succinate + glyoxylate  (cytosol)

46662. MNXR171397_c
   H(+) + L-lysine + 2-oxoglutarate + O2 + chloride <-> CO2 + succinate + 4-chloro-L-lysine + H2O  (cytosol)

46663. MNXR171684_c
   CO2 + succinate + 7-epi-cylindrospermopsin <-> 2-oxoglutarate + O2 + 7-deoxycylindrospermopsin  (cytosol)

46664. MNXR171987_c
   trans-4-hydroxy-L-prolyl-[protein] + CO2 + succinate <-> L-prolyl-[protein] + 2-oxoglutarate + O2  (cytosol)

46665. MNXR172657_c
   D-Isocitrate + NADP(+) <-> CO2 + 2-oxoglutarate + NADPH  (cytosol)

46666. MNXR172822_c
   Uracil in RNA + CO2 + succinate + formaldehyde <-> 3-Methyluracil in RNA + 2-oxoglutarate + O2  (cytosol)

46667. MNXR173017_c
   FADH2 + CO2 + succinate + H2O <-> FAD + 2-oxoglutarate + O2  (cytosol)

46668. MNXR173133_c
   2-oxo-3-sulfanylpropanoate + D-glutamate <-> 2-oxoglutarate + L-cysteine  (cytosol)

46669. MNXR173295_c
   (S)-carnitine + CO2 + succinate <-> 2-oxoglutarate + O2 + 4-(trimethylamino)butanoate  (cytosol)

46670. MNXR173328_c
   D-ornithine + 2-oxoglutarate <-> 5-amino-2-oxopentanoate + L-glutamate  (cytosol)

46671. MNXR97759_c
   D-ornithine + O2 + H2O <-> 5-amino-2-oxopentanoate + NH4(+) + H2O2  (cytosol)

46672. MNXR166289_c
   N-terminal 5-oxo-L-prolyl-[peptide] + NH4(+) <-> N-terminal L-glutaminyl-[peptide]  (cytosol)

46673. MNXR166401_c
   urea + H2O <-> NH4(+) + carbamate  (cytosol)

46674. MNXR166492_c
   carbamoyl phosphate + 2 H2O <-> hydrogencarbonate + NH4(+) + phosphate  (cytosol)

46675. MNXR165897_c
   H(+) + ADP + 3-(4-methylpent-3-en-1-yl)pent-2-enedioyl-CoA + phosphate <-> ATP + hydrogencarbonate + geranoyl-CoA  (cytosol)

46676. MNXR170356_c
   deamido-NAD(+) + hydrogencarbonate <-> 2 H(+) + AMP + pyridinium-3,5-dicarboxylate mononucleotide  (cytosol)

46677. MNXR163627_c
   [Protein]-dehydroalanine + diphosphate + AMP + pyridinium-3-carboxylate-5-thiocarboxylate mononucleotide <-> ATP + [Protein]-L-cysteine + pyridinium-3,5-dicarboxylate mononucleotide  (cytosol)

46678. MNXR148649_c
   DNA containing guanine + Protein S-methyl-L-cysteine <-> DNA containing 6-O-methylguanine + [Protein]-L-cysteine  (cytosol)

46679. MNXR148650_c
   DNA containing guanine + Protein S-methyl-L-cysteine <-> DNA containing 6-O-methylguanine + [Protein]-L-cysteine  (cytosol)

46680. MNXR163625_c
   AMP + [Protein]-S-[5-carboxy-1-(5-O-phosphono-beta-D-ribofuranosyl)pyridin-1-ium-3-carbonyl]-L-cysteine <-> [Protein]-L-cysteine + 5-carboxy-1-(5-O-phospho-beta-D-ribofuranosyl)pyridinium-3-carbonyl adenylate  (cytosol)

46681. MNXR163628_c
   AMP + [Protein]-S-[1-(5-O-phosphono-beta-D-ribofuranosyl)-5-(sulfanylcarbonyl)pyridin-1-ium-3-carbonyl]-L-cysteine <-> [Protein]-L-cysteine + 1-(5-O-phospho-beta-D-ribofuranosyl)-5-(sulfanylcarbonyl)pyridinium-3-carbonyl adenylate  (cytosol)

46682. MNXR163630_c
   [Protein]-dehydroalanine + diphosphate + AMP + pyridinium-3,5-dicarboxylate mononucleotide <-> ATP + [Protein]-L-cysteine + pyridinium-3-carboxylate-5-thiocarboxylate mononucleotide  (cytosol)